Exchange and demand reactions in an organism or community that the file does not name
Subsystem of NT5003 (franciscozorrilla/melanie_screen_GEMs), a genome-scale metabolic model of an organism or community that the file does not name. It holds 281 reactions.

Boundary reactions, extracellular space, both ways: (S)-Propane-1,2-diol; D-Glucose; H2O; 1,4-alpha-D-glucan; Meso-2,6-Diaminoheptanedioate; H+; Bicarbonate; 2 Hydroxymethyl phenol; 2-Oxobutanoate; 2-Phosphoglycolate; 3,4-Dihydroxybenzoate; L-Leucine; 3'-AMP; 3'-cmp; 3'-GMP; 3 Hydroxyphenylacetic acid; 3-Hydroxypropanoate; 3-Methylbutanoic acid; 3-Oxoadipate; L-alanine-D-glutamate-meso-2,6-diaminoheptanedioate; 3'-UMP; 4-Hydroxybenzaldehyde; 4-Hydroxy-benzyl alcohol; 4-Hydroxybenzoate; L-Alanine; 4-Hydroxy-L-threonine; Chloride; L-alanine-D-glutamate-meso-2,6-diaminoheptanedioate-D-alanine; 5-Dehydro-D-gluconate; 5-Methylthio-D-ribose; L-Arabinose; Alpha-L-Arabinan (3 subunits); 4-Aminobutanoate; Acetaldehyde; N-Acetyl-D-glucosamine; Acetate; Choline; N-Acetylmuramate; Phosphate; O-Acetyl-L-serine; R Acetoin; Adenosine; Inosine; Ammonium; Adenine; Agmatine; L-Malate; D-Alanyl-D-alanine; L-Asparagine; L-Cysteine; D-Alanine; L-Glutamine; Glycine; L-Serine; L-Threonine; L-Arginine; Allantoin; Cys-Gly; Maltose; Maltotriose; Starch n=1200 repeat units (300 repeat units amylose, 900 repeat units amylopectin, corresponds to potatoe starch); Amylose (n=300 repeat units, alpha-1,4-glc); N-Acetyl-D-glucosamine(anhydrous)N-Acetylmuramic acid; D Arabinose; Fe3+; L-Lysine; Ornithine; L-Aspartate; Arsenite; Arsenate; Potassium; L-Proline; Cellobiose; Methanol; Butanesulfonate; Butanesulfonate; Butyrate (n-C4:0); Benzoate; Calcium; Cellulose (n=6 repeating units); Choline sulfate; Citrate; Magnesium; Mn2+; Co2+; Zinc; Succinate; Formate; Cold adapted KDO(2)-lipid (A); Oxalate; CO2; Coenzyme A; Core oligosaccharide lipid A; P-Cresol; Cytosine; Cu2+; Cu+; O2; L-Glutamate; Cytidine; Deoxyadenosine; Deoxyinosine; DAMP; Decanoate (n-C10:0); DCMP; Deoxycytidine; Dodecanoate (n-C12:0); DGMP; Deoxyguanosine; Dihydroxyacetone; DIMP; D-Lactate; Deoxyribose; D-Serine; DUMP; Deoxyuridine; 1-deoxy-D-xylulose; (enterobacterial common antigen)x4 core oligosaccharide lipid A; Outer Membrane Cytochrome c type oxidized (low potential); Outer Membrane Cytochrome c type reduced 1(low potential); Phosphoethanolamine KDO(2)-lipid (A); D-Galacturonate; Tetradecanoate (n-C14:0); Ethanolamine; Ethanesulfonate; Ethanol; H2; Fe2+; Fe(III)dicitrate; Ferric 2,3-dihydroxybenzoylserine; Enterochelin; Fe-enterobactin; Ferroxamine; Ferroxamine minus Fe(3); Folate; D-Fructose; D-Fructuronate; L-Fucose; Fumarate; D-Glucose 1-phosphate; Sn-Glycero-3-phosphoethanolamine; Glycerophosphoglycerol; Glycerophosphoserine; D-Galactose; Beta D-Galactose; L-Galactonate; Galactomannan(n=4 repeat units mannose, alpha-1,4 man); Galactomannan (n=600 repeat units mannose, alpha-1,4 man); Galactomannan(n=6 repeat units mannose, alpha-1,4 man); Galactitol.

Boundary reactions, extracellular space, both ways: Reduced glutathione; D-Gluconate; Glucomannan (n=4 repeat units, glc beta-1,4 man); Glucomannan (n=600 repeat units, glc beta-1,4 man); Glucomannan (n=6 repeat units, glc beta-1,4 man); D-Glucuronate; Beta-1,3/1,4-glucan (Barley, n=6, Glc beta1->3,4 Glc); Beta-1,3/1,4-glucan (Barley, n=4, Glc beta1->3,4 Glc); Glycerol 3-phosphate; Glycine betaine; Glycolate; Glycogen (n=1500 repeat units) (glc alpha 1,4/6 glc); Glycogen; Glycerol; 4-Amino-4-deoxy-L-arabinose modified core oligosaccharide lipid A (G. metallireducens, variant 2); GMP; Guanosine; Oxidized glutathione; Hydrogen peroxide; Guanine; Hydrogen sulfide; Protoheme; L-Histidine; 4-Hydroxyphenylacetate; Hypoxanthine; Hexanoate (n-C6:0); Isobutyrate; Isocitrate; Indole 3 acetaldehyde; L-Isoleucine; Indole; Myo-Inositol; Isethionic acid; KDO(2)-lipid IV(A); Lactose; L-alanine-D-glutamate; L-alanine-L-glutamate; KDO(2)-lipid (A); Lipoate; L-Lactate; Laminaribiose; Laminarin (n=30 repeat units, beta -1,3 glc); Maltoheptaose; Maltohexaose; Maltopentaose; Maltotetraose; D-Mannose 1-phosphate; D-Mannose 6-phosphate; Mannotriose (beta-1,4); Mannotetraose; Melibiose; L-Methionine; L Methionine S oxide; L methionine R oxide; Molybdate; Undecaprenyl-diphospho-N-acetylmuramoyl-(N-acetylglucosamine)-L-ala-D-glu-meso-2,6-diaminopimeloyl-D-ala-D-ala; Undecaprenyl diphosphate; Methanesulfonate; Nitrous oxide; Nitrogen; NMN; Nitrite; N Ribosylnicotinamide C11H15N2O5; Nitrate; Nitric oxide; Uridine; (O16 antigen)x4 core oligosaccharide lipid A; Undecaprenyl diphosphate galactose-rhamnose-mannose-abequose-acetyl; Octanoate (n-C8:0); L Ornithine; Phenylacetic acid; Phthiocerol dimycocerosate A (Mtb); (R)-Pantothenate; Propionate (n-C3:0); 1-Propanol; L-Prolinylglycine; Putrescine; Pullulan (n=1200 repeat units, alpha-1,4 and alph-1,6 bounds); Pyridoxamine; Pyridoxine; Pyruvate; Sulfate; Urate; L-Tyrosine; L-Valine; Alpha-D-Ribose 5-phosphate; Raffinose; Ribitol; Spermidine; Urea; D-Ribose; L-Rhamnose; Salmochelin-S2-Fe-III; Salmochelin-S2; Salmochelin-S4-Fe-III; Salmochelin-S4; Salmochelin-SX; Salicin; D-Sorbitol; Shikimate; Sulfite; L Sorbose; Sulfur; Sulfoacetate; D-tartrate; Thiamin; Thymidine; Thymine; Trimethylamine; Trimethylamine N-oxide; Toluene; Thiosulfate; Undecaprenyl phosphate; Uracil; Xanthine; Xanthosine 5'-phosphate; Xanthosine; Xylan (4 backbone units, 1 glcur side chain); Xylotriose; D-Xylose; Xylobiose.

Boundary reactions, cytosol, leaves the system: P-Cresol; 4-Hydroxy-benzyl alcohol; 5'-deoxyribose; Heme O; 4-hydroxy-5-methyl-3(2H)-furanone; Lipoate (protein bound); Molybdate; (2R,4S)-2-methyl-2,3,3,4-tetrahydroxytetrahydrofuran; Oxamate; Siroheme.